One subsystem of Path2Models BMID000000140900, a genome-scale metabolic model of Hyphomicrobium denitrificans (strain ATCC 51888 / DSM 1869 / NCIB 11706 / TK 0415): 13 reactions and 16 genes.
The model assigns no subsystems; reactions are grouped by the KEGG pathway of their KEGG reaction, so a group may be only a fragment of its pathway. Arrows are two-way because the pipeline did not curate directions.

- H2O + crotonoyl-CoA(4-) <-> (S)-3-hydroxybutanoyl-CoA(4-) in the intracellular. (S)-3-Hydroxybutanoyl-CoA hydro-lyase (EC 4.2.1.-, 4.2.1.116, 4.2.1.17, 4.2.1.55), encoded by Hden_1403 or MetaCyc_GIWL_967_MONOMER or MetaCyc_GIWL_1411_MONOMER or MetaCyc_GIWL_1817_MONOMER or MetaCyc_GIWL_2008_MONOMER.
- H(+) + NADH(2-) + acetoacetyl-CoA(4-) <-> (S)-3-hydroxybutanoyl-CoA(4-) + NAD(+) in the intracellular. (S)-3-Hydroxybutanoyl-CoA:NAD+ oxidoreductase (EC 1.1.1.157, 1.1.1.211, 1.1.1.35), encoded by Hden_1403 or Hden_3415.
- CoA + 2-oxoadipate(2-) + NAD(+) <-> NADH(2-) + CO(2) + glutaryl-CoA(5-) in the intracellular. 2-oxoadipate dehydrogenase complex (EC 1.2.1.52, 1.2.4.2, 1.8.1.4, 2.3.1.61), encoded by Hden_3227.
- dioxygen + L-tryptophan zwitterion <-> CO(2) + H2O + indole-3-acetamide in the intracellular. L-tryptophan:oxygen 2-oxidoreductase (decarboxylating) (EC 1.13.12.3), no gene assigned.
- indole-3-acetamide <-> indole-3-acetonitrile + H2O in the intracellular. Indole-3-acetamide hydro-lyase (EC 4.2.1.84), no gene assigned.
- H(+) + indole-3-acetonitrile + 2 H2O <-> H(+) + NH4(+) + indole-3-acetate in the intracellular. 3-Indoleacetonitrile aminohydrolase (EC 3.5.5.1), encoded by MetaCyc_GIWL_1846_MONOMER or MetaCyc_GIWL_3232_MONOMER.
- H2O + indole-3-acetaldehyde + NAD(+) <-> 2 H(+) + NADH(2-) + indole-3-acetate in the intracellular. Indole-3-acetaldehyde:NAD+ oxidoreductase (EC 1.2.1.3), encoded by Hden_2315.
- H2O + indole-3-acetamide <-> NH4(+) + indole-3-acetate in the intracellular. Indole-3-acetamide amidohydrolase (EC 3.5.1.4), encoded by MetaCyc_GIWL_292_MONOMER.
- 2 H(+) + NADH(2-) + (5-hydroxyindol-3-yl)acetate <-> (5-hydroxyindol-3-yl)acetaldehyde + H2O + NAD(+) in the intracellular. 5-Hydroxyindoleacetaldehyde:NAD+ oxidoreductase (EC 1.2.1.3), encoded by Hden_2315.
- H(+) + (5-hydroxyindol-3-yl)acetate + hydrogen peroxide <-> (5-hydroxyindol-3-yl)acetaldehyde + H2O + dioxygen in the intracellular. 5-hydroxyindoleacetaldehyde:oxygen oxidoreductase (EC 1.2.3.1), encoded by Hden_2315.
- 2 H(+) + 2 hydrogen peroxide + 2 superoxide + Cinnavalininate <-> 2 3-hydroxyanthranilate + 4 dioxygen in the intracellular. R02670 (EC 1.11.1.21, 1.11.1.6), encoded by Hden_0525 or Hden_2518 or Hden_2617.
- CoA + acetoacetyl-CoA(4-) <-> 2 acetyl-CoA(4-) in the intracellular. Acetyl-CoA:acetyl-CoA C-acetyltransferase (EC 2.3.1.16, 2.3.1.9), encoded by Hden_1404 or Hden_2771.
- H2O + quinolinate(2-) <-> cis,cis-2-amino-3-(3-oxoprop-1-enyl)but-2-enedioate in the intracellular. R04293, no gene assigned.

Subsystem: Tryptophan metabolism